One subsystem of AGORA2 Acinetobacter baumannii 3990, a genome-scale metabolic model of Acinetobacter baumannii 3990, version 2.01: 18 reactions and 28 genes.

- Aminoacetaldehyde + Water + Nicotinamide adenine dinucleotide <-> Glycine + 2 proton + Nicotinamide adenine dinucleotide - reduced in the cytosol. aldehyde dehydrogenase (aminoacetaldehyde, nad[c]) (EC 1.2.1.3), encoded by AB3990_RS0109910 or AB3990_RS0112865 or AB3990_RS0106200 or AB3990_RS0116630 or AB3990_RS0112215 or AB3990_RS0119175 or AB3990_RS0104455 or AB3990_RS0111550.
- Acetate + ATP <-> Acetyl phosphate + ADP in the cytosol. acetate kinase (EC 2.7.2.1), encoded by AB3990_RS0100645.
- Acetyl-CoA + hydrogenphosphate <-> Acetyl phosphate + Coenzyme A in the cytosol. phosphotransacetylase (EC 2.3.1.8), encoded by AB3990_RS0100650.
- Carbon dioxide + Nicotinamide adenine dinucleotide - reduced + Succinyl-CoA -> 2-Oxoglutarate + Coenzyme A + Nicotinamide adenine dinucleotide in the cytosol. 2-Oxogluterate synthase (EC 1.2.4.2, 1.8.1.4, 2.3.1.61), encoded by AB3990_RS0112730 or AB3990_RS0112740 or AB3990_RS0112735.
- D-Glyceraldehyde + proton + Nicotinamide adenine dinucleotide - reduced <-> Glycerol + Nicotinamide adenine dinucleotide in the cytosol. alcohol dehydrogenase (glycerol) (EC 1.1.1.1), encoded by AB3990_RS0115905 or AB3990_RS0111795 or AB3990_RS0102985 or AB3990_RS0112880 or AB3990_RS0112655 or AB3990_RS0116420.
- 2 Ferricytochrome c + L-lactate -> 2 Ferrocytochrome C + 2 proton + Pyruvate in the cytosol. L-Lactate dehydrogenase, irreversible, encoded by AB3990_RS0104520.
- D-lactate + Nicotinamide adenine dinucleotide <-> proton + Nicotinamide adenine dinucleotide - reduced + Pyruvate in the cytosol. D-Lactate Dehydrogenase (EC 1.1.1.28), encoded by AB3990_RS0104510.
- proton + Pyruvate -> Acetaldehyde + Carbon dioxide in the cytosol. pyruvate decarboxylase (EC 4.1.1.1), encoded by AB3990_RS0109920.
- Acetaldehyde + Coenzyme A + Nicotinamide adenine dinucleotide <-> Acetyl-CoA + proton + Nicotinamide adenine dinucleotide - reduced in the cytosol. acetaldehyde dehydrogenase (acetylating) (EC 1.2.1.10), no gene assigned.
- Acetyl-CoA + Carboxybiotin-carboxyl-carrier protein -> Holocarboxylase (biotin covalent bound to Lys residue of apoC) + Malonyl-CoA in the cytosol. Acetyl-CoA:carbon-dioxide ligase (ADP-forming) (EC 6.4.1.2), encoded by AB3990_RS0110690 and AB3990_RS0100045.
- L-lactate + Ubiquinone-8 -> Pyruvate + Ubiquinol-8 in the cytosol. L-Lactate dehydrogenase (ubiquinone) (EC 1.1.2.3), encoded by AB3990_RS0104520.
- L-lactate + Menaquinone 8 -> Menaquinol 8 + Pyruvate in the cytosol. L-Lactate dehydrogenase (menaquinone) (EC 1.1.2.3), encoded by AB3990_RS0104520.
- L-malate + Nicotinamide adenine dinucleotide phosphate -> Carbon dioxide + Nicotinamide adenine dinucleotide phosphate - reduced + Pyruvate in the cytosol. Malic Enzyme (NADP) (EC 1.1.1.40), encoded by AB3990_RS0107640.
- proton + Oxaloacetate + hydrogenphosphate <-> Carbon dioxide + Water + Phosphoenolpyruvate in the cytosol. phosphoenolpyruvate carboxylase, reversible (EC 4.1.1.31), encoded by AB3990_RS0116490.
- 2 Ferricytochrome c + D-lactate -> 2 Ferrocytochrome C + 2 proton + Pyruvate in the cytosol. D-Lactate dehydrogenase irreversible (EC 1.1.2.4, 1.1.2.5), encoded by AB3990_RS0104510.
- Water + (R)-S-lactoylglutathionate(1-) -> Reduced glutathione + proton + D-lactate in the cytosol. Hydroxyacylglutathione Hydrolase (EC 3.1.2.6), encoded by AB3990_RS0104005.
- Reduced glutathione + methylglyoxal -> (R)-S-lactoylglutathionate(1-) in the cytosol. Lactoylglutathione Lyase (EC 4.4.1.5), encoded by AB3990_RS0117480.
- D-lactate + Ubiquinone-8 -> Pyruvate + Ubiquinol-8 in the cytosol. D-lactate dehydrogenase (EC 1.1.2.4), encoded by AB3990_RS0104510.

Subsystem: Pyruvate metabolism